A KEGG organism pathway
Organism: Massilia litorea (Prokaryotes > Bacteria > Betaproteobacteria > Massilia) (part 4 of 8)
The steps and any description are KEGG's general ones. This genome's genes are matched to them by orthology.

[Reaction sequence 62 (genes listed for only part of it)]
8) 3-Deoxy-D-manno-octulosonyl-lipid IV(A) <=> KDO2-lipid IVA. 3-Deoxy-D-manno-octulosonyl-lipid IV(A) + CMP-3-deoxy-D-manno-octulosonate <=> KDO2-lipid IVA + CMP (R05074, EC 2.4.99.13). Catalysed by 3-deoxy-D-manno-octulosonic-acid transferase: waaA.
9) KDO2-lipid IVA <=> Lauroyl-KDO2-lipid IV(A). Dodecanoyl-[acyl-carrier protein] + KDO2-lipid IVA <=> Lauroyl-KDO2-lipid IV(A) + Acyl-carrier protein (R05146, EC 2.3.1.241). Catalysed by Kdo2-lipid IVA lauroyltransferase/acyltransferase: LPB04_07130, LPB04_07135.
10) Lauroyl-KDO2-lipid IV(A) <=> KDO2-lipid A. Reaction R05075. No gene is listed for this step.

[Reaction sequence 63 (genes listed for only part of it)]
1) beta-D-Glucose 6-phosphate <=> D-Glucono-1,5-lactone 6-phosphate. beta-D-Glucose 6-phosphate + NADP+ <=> D-Glucono-1,5-lactone 6-phosphate + NADPH + H+ (R02736, EC 1.1.1.363, 1.1.1.49). Catalysed by glucose-6-phosphate 1-dehydrogenase: zwf (LPB04_11410), zwf (LPB04_16575). Alternatively: beta-D-Glucose 6-phosphate + NAD+ <=> D-Glucono-1,5-lactone 6-phosphate + NADH + H+ (R10907, EC 1.1.1.363). Catalysed by glucose-6-phosphate 1-dehydrogenase: zwf.
2) D-Glucono-1,5-lactone 6-phosphate <=> 6-Phospho-D-gluconate. Reaction R02035. No gene is listed for this step.
3) 6-Phospho-D-gluconate <=> D-Ribulose 5-phosphate. Reaction R01528 or R10221. No gene is listed for this step.
4) D-Ribulose 5-phosphate <=> D-Xylulose 5-phosphate. Reaction R01529 (rpe), as in step 4 of reaction sequence 30.
5) From the product of step 3: D-Ribulose 5-phosphate <=> D-Ribose 5-phosphate. Reaction R01056 (rpiA), as in step 5 of reaction sequence 30.
6) D-Ribose 5-phosphate + D-Xylulose 5-phosphate <=> Sedoheptulose 7-phosphate + D-Glyceraldehyde 3-phosphate. Reaction R01641 (tkt, LPB04_15890, LPB04_15895), as in step 3 of reaction sequence 30.
7) Sedoheptulose 7-phosphate + D-Glyceraldehyde 3-phosphate <=> D-Erythrose 4-phosphate + D-Fructose 6-phosphate. Reaction R08575 (tal), as in step 2 of reaction sequence 30.
8) D-Erythrose 4-phosphate + D-Xylulose 5-phosphate <=> D-Fructose 6-phosphate + D-Glyceraldehyde 3-phosphate. Reaction R01067 (tkt, LPB04_15890, LPB04_15895), as in step 1 of reaction sequence 30.
9) D-Fructose 6-phosphate <=> alpha-D-Glucose 6-phosphate. Reaction R13199 (pgi), as in step 2 of reaction sequence 6.
10) alpha-D-Glucose 6-phosphate <=> beta-D-Glucose 6-phosphate (R02739, EC 5.1.3.15, 5.3.1.9). Catalysed by glucose-6-phosphate 1-epimerase: LPB04_09320; glucose-6-phosphate isomerase: pgi.

[Reaction sequence 64 (genes listed for only part of it)]
1) L-Aspartate <=> 4-Phospho-L-aspartate. Reaction R00480 (LPB04_20295), as in step 1 of reaction sequence 7.
2) 4-Phospho-L-aspartate <=> L-Aspartate 4-semialdehyde. Reaction R02291 (asd), as in step 2 of reaction sequence 7.
3) L-Aspartate 4-semialdehyde <=> L-Homoserine. Reaction R01773 (LPB04_12360), as in step 3 of reaction sequence 21. Alternatively: Reaction R01775 (LPB04_12360), as in step 3 of reaction sequence 21.
4) L-Homoserine <=> O-Succinyl-L-homoserine. Succinyl-CoA + L-Homoserine <=> CoA + O-Succinyl-L-homoserine (R01777, EC 2.3.1.46). Catalysed by homoserine O-acetyltransferase/O-succinyltransferase: LPB04_02365.
5) O-Succinyl-L-homoserine <=> L-Cystathionine. Reaction R03260. No gene is listed for this step.
6) From the product of step 3: L-Homoserine <=> O-Phospho-L-homoserine. Reaction R01771 (LPB04_01895), as in step 4 of reaction sequence 21.
7) O-Phospho-L-homoserine <=> L-Cystathionine. Reaction R13363. No gene is listed for this step.
8) L-Cystathionine <=> L-Homocysteine. L-Cystathionine + H2O <=> L-Homocysteine + Ammonia + Pyruvate (R01286, EC 4.4.1.13). Catalysed by cysteine-S-conjugate beta-lyase: LPB04_19490.
9) L-Homocysteine <=> L-Methionine. 5-Methyltetrahydrofolate + L-Homocysteine <=> Tetrahydrofolate + L-Methionine (R00946, EC 2.1.1.13). Catalysed by 5-methyltetrahydrofolate--homocysteine methyltransferase: metH (LPB04_02195). Alternatively: 5-Methyltetrahydropteroyltri-L-glutamate + L-Homocysteine <=> Tetrahydropteroyltri-L-glutamate + L-Methionine (R04405, EC 2.1.1.14). Catalysed by 5-methyltetrahydropteroyltriglutamate--homocysteine methyltransferase: metE (LPB04_11775).

[Reaction sequence 65 (genes listed for only part of it)]
1) Acetyl-CoA <=> Pyruvate. Reaction R01196 or R10866. No gene is listed for this step.
2) Pyruvate <=> Phosphoenolpyruvate. ATP + Pyruvate + H2O <=> AMP + Phosphoenolpyruvate + Orthophosphate (R00199, EC 2.7.9.2). Catalysed by pyruvate, water dikinase: ppsA (LPB04_15930).
3) Phosphoenolpyruvate <=> Oxaloacetate. Orthophosphate + Oxaloacetate <=> H2O + Phosphoenolpyruvate + CO2 (R00345, EC 4.1.1.31). Catalysed by phosphoenolpyruvate carboxylase: ppc (LPB04_21020).
4) Oxaloacetate <=> (S)-Malate. Reaction R00342 (LPB04_12525), as in step 10 of reaction sequence 2.
5) (S)-Malate <=> Fumarate. Reaction R01082 (LPB04_23215, fumC), as in step 9 of reaction sequence 2.
6) Fumarate <=> Succinate. Reaction R02164 (LPB04_12545, LPB04_12550, sdhC, sdhD), as in step 8 of reaction sequence 2.
7) Succinate <=> Succinyl-CoA. Reaction R00405 (sucD, sucC), as in step 7 of reaction sequence 2.
8) Succinyl-CoA <=> 2-Oxoglutarate. Reaction R01197. No gene is listed for this step.
9) 2-Oxoglutarate <=> Isocitrate. Reaction R00267 (icd, LPB04_22100), as in step 3 of reaction sequence 2.
10) Isocitrate <=> cis-Aconitate. Reaction R01900 (acnA, acnB), as in step 2 of reaction sequence 2.
11) cis-Aconitate <=> Citrate. Reaction R01325 (acnA, acnB), as in step 2 of reaction sequence 2.
12) Citrate <=> (3S)-Citryl-CoA. Reaction R01322. No gene is listed for this step.
13) (3S)-Citryl-CoA <=> Oxaloacetate + Acetyl-CoA. Reaction R00354. No gene is listed for this step.

[Reaction sequence 66 (genes listed for only part of it)]
1) D-Ribulose 1,5-bisphosphate <=> 2-Phosphoglycolate + 3-Phospho-D-glycerate. Reaction R03140. No gene is listed for this step.
2) 2-Phosphoglycolate <=> Glycolate. 2-Phosphoglycolate + H2O <=> Glycolate + Orthophosphate (R01334, EC 3.1.3.18). Catalysed by phosphoglycolate phosphatase: LPB04_02610, LPB04_04825, LPB04_10845.
3) Glycolate + Oxygen <=> Glyoxylate + Hydrogen peroxide (R00475, EC 1.1.3.15). Catalysed by glycolate dehydrogenase FAD-linked subunit: LPB04_01535, LPB04_23175; glycolate dehydrogenase FAD-binding subunit: glcE (LPB04_01530), glcE (LPB04_23180); glycolate dehydrogenase iron-sulfur subunit: glcF (LPB04_01525), glcF (LPB04_23185).
4) Hydrogen peroxide => Oxygen. 2 Hydrogen peroxide <=> Oxygen + 2 H2O (R00009, EC 1.11.1.6). Catalysed by catalase: LPB04_01405, LPB04_05010, LPB04_20120.
5) From the product of step 3: Glyoxylate + L-Glutamate <=> 2-Oxoglutarate + Glycine. Glycine + 2-Oxoglutarate <=> Glyoxylate + L-Glutamate (R00372, EC 2.6.1.44, 2.6.1.-). Catalysed by alanine-glyoxylate transaminase / serine-glyoxylate transaminase / serine-pyruvate transaminase: LPB04_16965; 2-aminoadipate transaminase: LPB04_13690.
Alternative to step 5: Glyoxylate <=> Glycine. L-Alanine + Glyoxylate <=> Pyruvate + Glycine (R00369, EC 2.6.1.44, 2.6.1.-). Catalysed by alanine-glyoxylate transaminase / serine-glyoxylate transaminase / serine-pyruvate transaminase: LPB04_16965; 2-aminoadipate transaminase: LPB04_13690.
6) Glycine <=> L-Serine. 5,10-Methylenetetrahydrofolate + Glycine + H2O <=> Tetrahydrofolate + L-Serine (R00945, EC 2.1.2.1). Catalysed by glycine hydroxymethyltransferase: LPB04_21655.
7) L-Serine + Glyoxylate <=> Hydroxypyruvate + Glycine (R00588, EC 2.6.1.45). Catalysed by alanine-glyoxylate transaminase / serine-glyoxylate transaminase / serine-pyruvate transaminase: LPB04_16965.
8) Hydroxypyruvate <=> D-Glycerate. D-Glycerate + NAD+ <=> Hydroxypyruvate + NADH + H+ (R01388, EC 1.1.1.29, 1.1.1.81). Catalysed by glycerate dehydrogenase: LPB04_18810, LPB04_20135; glyoxylate/hydroxypyruvate reductase: LPB04_05610, LPB04_23625. Alternatively: D-Glycerate + NADP+ <=> Hydroxypyruvate + NADPH + H+ (R01392, EC 1.1.1.79, 1.1.1.81). Catalysed by glyoxylate/hydroxypyruvate reductase: LPB04_05610, LPB04_23625.
9) D-Glycerate <=> 3-Phospho-D-glycerate. Reaction R01514. No gene is listed for this step.
10) From the product of step 7: Glycine <=> Ammonia. Reaction R01221 (gcvP, LPB04_05110, lpdA, gcvT, gcvH), as in step 4 of reaction sequence 38.

[Reaction sequence 67 (genes listed for only part of it)]
1) Chorismate <=> 4-Hydroxybenzoate. 4-Hydroxybenzoate + Pyruvate <=> Chorismate (R01302, EC 4.1.3.40). Catalysed by chorismate lyase: LPB04_09015.
2) 4-Hydroxybenzoate + all-trans-Polyprenyl diphosphate <=> 4-Hydroxy-3-polyprenylbenzoate. all-trans-Polyprenyl diphosphate + 4-Hydroxybenzoate <=> 4-Hydroxy-3-polyprenylbenzoate + Diphosphate (R05000, EC 2.5.1.39). Catalysed by 4-hydroxybenzoate polyprenyltransferase: ubiA (LPB04_01455).
3) 4-Hydroxy-3-polyprenylbenzoate <=> 2-Polyprenylphenol. 2-Polyprenylphenol + CO2 <=> 4-Hydroxy-3-polyprenylbenzoate (R04985, EC 4.1.1.98). Catalysed by 4-hydroxy-3-polyprenylbenzoate decarboxylase: ubiD (LPB04_21545); flavin prenyltransferase: LPB04_05410.
4) 2-Polyprenylphenol <=> 2-Polyprenyl-6-hydroxyphenol. Reaction R08768. No gene is listed for this step.
5) 2-Polyprenyl-6-hydroxyphenol <=> 2-Polyprenyl-6-methoxyphenol. 2-Polyprenyl-6-hydroxyphenol + S-Adenosyl-L-methionine <=> 2-Polyprenyl-6-methoxyphenol + S-Adenosyl-L-homocysteine (R08769, EC 2.1.1.222). Catalysed by 2-polyprenyl-6-hydroxyphenyl methylase / 3-demethylubiquinone-9 3-methyltransferase: ubiG (LPB04_22530).
6) 2-Polyprenyl-6-methoxyphenol <=> 2-Methoxy-6-all-trans-polyprenyl-1,4-benzoquinol. 2-Polyprenyl-6-methoxyphenol + Oxygen <=> 2-Methoxy-6-all-trans-polyprenyl-1,4-benzoquinol + H2O (R12658, EC 1.14.13.-). Catalysed by 2-octaprenyl-6-methoxyphenol hydroxylase: LPB04_07560.
7) 2-Methoxy-6-all-trans-polyprenyl-1,4-benzoquinol <=> 5-Methoxy-2-methyl-3-(all-trans-polyprenyl)benzene-1,4-diol. S-Adenosyl-L-methionine + 2-Methoxy-6-all-trans-polyprenyl-1,4-benzoquinol <=> S-Adenosyl-L-homocysteine + 5-Methoxy-2-methyl-3-(all-trans-polyprenyl)benzene-1,4-diol (R09737, EC 2.1.1.201). Catalysed by demethylmenaquinone methyltransferase / 2-methoxy-6-polyprenyl-1,4-benzoquinol methylase: ubiE (LPB04_03465).
8) 5-Methoxy-2-methyl-3-(all-trans-polyprenyl)benzene-1,4-diol <=> 3-Demethylubiquinol. 5-Methoxy-2-methyl-3-(all-trans-polyprenyl)benzene-1,4-diol + Reduced acceptor + Oxygen <=> 3-Demethylubiquinol + Acceptor + H2O (R12067, EC 1.14.99.60). Catalysed by 3-demethoxyubiquinol 3-hydroxylase: coq7 (LPB04_02125).
9) 3-Demethylubiquinol <=> Ubiquinol. S-Adenosyl-L-methionine + 3-Demethylubiquinol <=> S-Adenosyl-L-homocysteine + Ubiquinol (R12657, EC 2.1.1.64). Catalysed by 2-polyprenyl-6-hydroxyphenyl methylase / 3-demethylubiquinone-9 3-methyltransferase: ubiG.

[Reaction sequence 68 (genes listed for only part of it)]
1) D-Glyceraldehyde 3-phosphate + Pyruvate <=> 1-Deoxy-D-xylulose 5-phosphate. Pyruvate + D-Glyceraldehyde 3-phosphate <=> 1-Deoxy-D-xylulose 5-phosphate + CO2 (R05636, EC 2.2.1.7). Catalysed by 1-deoxy-D-xylulose-5-phosphate synthase: dxs (LPB04_01735), dxs (LPB04_14415).
2) 1-Deoxy-D-xylulose 5-phosphate <=> 2-C-Methyl-D-erythritol 4-phosphate. 2-C-Methyl-D-erythritol 4-phosphate + NADP+ <=> 1-Deoxy-D-xylulose 5-phosphate + NADPH + H+ (R05688, EC 1.1.1.267). Catalysed by 1-deoxy-D-xylulose-5-phosphate reductoisomerase: LPB04_15795.
3) 2-C-Methyl-D-erythritol 4-phosphate <=> 4-(Cytidine 5'-diphospho)-2-C-methyl-D-erythritol. 2-C-Methyl-D-erythritol 4-phosphate + CTP <=> 4-(Cytidine 5'-diphospho)-2-C-methyl-D-erythritol + Diphosphate (R05633, EC 2.7.7.60). Catalysed by 2-C-methyl-D-erythritol 4-phosphate cytidylyltransferase: LPB04_13360.
4) 4-(Cytidine 5'-diphospho)-2-C-methyl-D-erythritol <=> 2-Phospho-4-(cytidine 5'-diphospho)-2-C-methyl-D-erythritol. 4-(Cytidine 5'-diphospho)-2-C-methyl-D-erythritol + ATP <=> 2-Phospho-4-(cytidine 5'-diphospho)-2-C-methyl-D-erythritol + ADP (R05634, EC 2.7.1.148). Catalysed by 4-diphosphocytidyl-2-C-methyl-D-erythritol kinase: ispE (LPB04_03635).
5) 2-Phospho-4-(cytidine 5'-diphospho)-2-C-methyl-D-erythritol <=> 2-C-Methyl-D-erythritol 2,4-cyclodiphosphate. 2-Phospho-4-(cytidine 5'-diphospho)-2-C-methyl-D-erythritol <=> 2-C-Methyl-D-erythritol 2,4-cyclodiphosphate + CMP (R05637, EC 4.6.1.12). Catalysed by 2-C-methyl-D-erythritol 2,4-cyclodiphosphate synthase: LPB04_13365.
6) 2-C-Methyl-D-erythritol 2,4-cyclodiphosphate <=> 1-Hydroxy-2-methyl-2-butenyl 4-diphosphate. 2-C-Methyl-D-erythritol 2,4-cyclodiphosphate + 2 Reduced ferredoxin <=> 1-Hydroxy-2-methyl-2-butenyl 4-diphosphate + H2O + 2 Oxidized ferredoxin (R08689, EC 1.17.7.1). Catalysed by (E)-4-hydroxy-3-methylbut-2-enyl-diphosphate synthase: ispG (LPB04_12745). Alternatively: 1-Hydroxy-2-methyl-2-butenyl 4-diphosphate + H2O + Oxidized flavodoxin <=> 2-C-Methyl-D-erythritol 2,4-cyclodiphosphate + Reduced flavodoxin (R10859, EC 1.17.7.3). Catalysed by (E)-4-hydroxy-3-methylbut-2-enyl-diphosphate synthase: ispG.
7) 1-Hydroxy-2-methyl-2-butenyl 4-diphosphate <=> Isopentenyl diphosphate. 1-Hydroxy-2-methyl-2-butenyl 4-diphosphate + 2 Reduced ferredoxin + 2 H+ <=> Isopentenyl diphosphate + 2 Oxidized ferredoxin + H2O (R05884, EC 1.17.7.4). Catalysed by 4-hydroxy-3-methylbut-2-en-1-yl diphosphate reductase: ispH (LPB04_10580), ispH (LPB04_14515).
8) Isopentenyl diphosphate <=> Dimethylallyl diphosphate. Reaction R01123. No gene is listed for this step.

[Reaction sequence 69 (genes listed for only part of it)]
1) Phenylacetic acid <=> Phenylacetyl-CoA. ATP + Phenylacetic acid + CoA <=> AMP + Diphosphate + Phenylacetyl-CoA (R02539, EC 6.2.1.30). Catalysed by phenylacetate-CoA ligase: paaF (LPB04_08685).
2) Phenylacetyl-CoA <=> 2-(1,2-Epoxy-1,2-dihydrophenyl)acetyl-CoA. Phenylacetyl-CoA + Oxygen + NADPH + H+ <=> 2-(1,2-Epoxy-1,2-dihydrophenyl)acetyl-CoA + H2O + NADP+ (R09838, EC 1.14.13.149). Catalysed by ring-1,2-phenylacetyl-CoA epoxidase subunit PaaA: paaA (LPB04_08645); ring-1,2-phenylacetyl-CoA epoxidase subunit PaaB: paaB (LPB04_08650); ring-1,2-phenylacetyl-CoA epoxidase subunit PaaC: paaC (LPB04_08655); ring-1,2-phenylacetyl-CoA epoxidase subunit PaaD: paaJ (LPB04_08660); ring-1,2-phenylacetyl-CoA epoxidase subunit PaaE: paaK (LPB04_08665).
3) 2-(1,2-Epoxy-1,2-dihydrophenyl)acetyl-CoA <=> 2-Oxepin-2(3H)-ylideneacetyl-CoA (R09837, EC 5.3.3.18). Catalysed by 2-(1,2-epoxy-1,2-dihydrophenyl)acetyl-CoA isomerase: LPB04_08670.
4) 2-Oxepin-2(3H)-ylideneacetyl-CoA <=> 3-Oxo-5,6-dehydrosuberyl-CoA semialdehyde. 2-Oxepin-2(3H)-ylideneacetyl-CoA + H2O <=> 3-Oxo-5,6-dehydrosuberyl-CoA semialdehyde (R09836, EC 3.3.2.12). Catalysed by oxepin-CoA hydrolase / 3-oxo-5,6-dehydrosuberyl-CoA semialdehyde dehydrogenase: paaZ (LPB04_08700).
5) 3-Oxo-5,6-dehydrosuberyl-CoA semialdehyde <=> 3-Oxo-5,6-dehydrosuberyl-CoA. 3-Oxo-5,6-dehydrosuberyl-CoA semialdehyde + NADP+ + H2O <=> 3-Oxo-5,6-dehydrosuberyl-CoA + NADPH + H+ (R09820, EC 1.2.1.91). Catalysed by oxepin-CoA hydrolase / 3-oxo-5,6-dehydrosuberyl-CoA semialdehyde dehydrogenase: paaZ.
6) 3-Oxo-5,6-dehydrosuberyl-CoA <=> 5-Carboxy-2-pentenoyl-CoA. 3-Oxo-5,6-dehydrosuberyl-CoA + CoA <=> 5-Carboxy-2-pentenoyl-CoA + Acetyl-CoA (R09839, EC 2.3.1.223). Catalysed by 2-(1,2-epoxy-1,2-dihydrophenyl)acetyl-CoA isomerase: LPB04_08670.
7) 5-Carboxy-2-pentenoyl-CoA <=> (3S)-3-Hydroxyadipyl-CoA. Reaction R06942. No gene is listed for this step.
8) (3S)-3-Hydroxyadipyl-CoA <=> 3-Oxoadipyl-CoA. (3S)-3-Hydroxyadipyl-CoA + NAD+ <=> 3-Oxoadipyl-CoA + NADH + H+ (R06941, EC 1.1.1.157). Catalysed by 3-hydroxybutyryl-CoA dehydrogenase: paaC (LPB04_08675).
9) 3-Oxoadipyl-CoA <=> Succinyl-CoA. Succinyl-CoA + Acetyl-CoA <=> CoA + 3-Oxoadipyl-CoA (R00829, EC 2.3.1.16). Catalysed by acetyl-CoA acyltransferase: LPB04_16685, LPB04_18000, LPB04_03320.

[Reaction sequence 70 (genes listed for only part of it)]
1) Malonyl-[acyl-carrier protein] <=> Malonyl-[acp] methyl ester. S-Adenosyl-L-methionine + Malonyl-[acyl-carrier protein] <=> S-Adenosyl-L-homocysteine + Malonyl-[acp] methyl ester (R09543, EC 2.1.1.197). Catalysed by malonyl-CoA O-methyltransferase: LPB04_01385.
2) Malonyl-[acp] methyl ester <=> 3-Ketoglutaryl-[acp] methyl ester. Malonyl-[acp] methyl ester + Malonyl-[acyl-carrier protein] <=> 3-Ketoglutaryl-[acp] methyl ester + CO2 + Acyl-carrier protein (R10115, EC 2.3.1.179, 2.3.1.41). Catalysed by 3-oxoacyl-[acyl-carrier-protein] synthase I: LPB04_15340; 3-oxoacyl-[acyl-carrier-protein] synthase II: fabF, LPB04_15355.
3) 3-Ketoglutaryl-[acp] methyl ester <=> 3-Hydroxyglutaryl-[acp] methyl ester. 3-Ketoglutaryl-[acp] methyl ester + NADPH + H+ <=> 3-Hydroxyglutaryl-[acp] methyl ester + NADP+ (R10116, EC 1.1.1.100). Catalysed by 3-oxoacyl-[acyl-carrier protein] reductase: LPB04_05855, fabG (LPB04_14050), fabG (LPB04_15350).
4) 3-Hydroxyglutaryl-[acp] methyl ester <=> Enoylglutaryl-[acp] methyl ester. 3-Hydroxyglutaryl-[acp] methyl ester <=> Enoylglutaryl-[acp] methyl ester + H2O (R10117, EC 4.2.1.59). Catalysed by 3-hydroxyacyl-[acyl-carrier-protein] dehydratase: fabZ (LPB04_15820).
5) Enoylglutaryl-[acp] methyl ester <=> Glutaryl-[acp] methyl ester. Reaction R10118. No gene is listed for this step.
6) Glutaryl-[acp] methyl ester <=> 3-Ketopimeloyl-[acp] methyl ester. Glutaryl-[acp] methyl ester + Malonyl-[acyl-carrier protein] <=> 3-Ketopimeloyl-[acp] methyl ester + CO2 + Acyl-carrier protein (R10119, EC 2.3.1.179, 2.3.1.41). Catalysed by 3-oxoacyl-[acyl-carrier-protein] synthase I: LPB04_15340; 3-oxoacyl-[acyl-carrier-protein] synthase II: fabF, LPB04_15355.
7) 3-Ketopimeloyl-[acp] methyl ester <=> 3-Hydroxypimeloyl-[acp] methyl ester. 3-Ketopimeloyl-[acp] methyl ester + NADPH + H+ <=> 3-Hydroxypimeloyl-[acp] methyl ester + NADP+ (R10120, EC 1.1.1.100). Catalysed by 3-oxoacyl-[acyl-carrier protein] reductase: LPB04_05855, fabG.
8) 3-Hydroxypimeloyl-[acp] methyl ester <=> Enoylpimeloyl-[acp] methyl ester. 3-Hydroxypimeloyl-[acp] methyl ester <=> Enoylpimeloyl-[acp] methyl ester + H2O (R10121, EC 4.2.1.59). Catalysed by 3-hydroxyacyl-[acyl-carrier-protein] dehydratase: fabZ.
9) Enoylpimeloyl-[acp] methyl ester <=> Pimeloyl-[acyl-carrier protein] methyl ester. Reaction R10122. No gene is listed for this step.
10) Pimeloyl-[acyl-carrier protein] methyl ester <=> Pimeloyl-[acyl-carrier protein]. Reaction R09725. No gene is listed for this step.

[Reaction sequence 71]
1) L-Glutamine <=> Carbamoyl phosphate. 2 ATP + L-Glutamine + HCO3- + H2O <=> 2 ADP + Orthophosphate + L-Glutamate + Carbamoyl phosphate (R00575, EC 6.3.5.5). Catalysed by carbamoyl-phosphate synthase large subunit: carB (LPB04_20565); carbamoyl-phosphate synthase small subunit: carA (LPB04_20570).
2) Carbamoyl phosphate <=> N-Carbamoyl-L-aspartate. Carbamoyl phosphate + L-Aspartate <=> Orthophosphate + N-Carbamoyl-L-aspartate (R01397, EC 2.1.3.2). Catalysed by aspartate carbamoyltransferase catalytic subunit: LPB04_09115.
3) N-Carbamoyl-L-aspartate <=> (S)-Dihydroorotate. (S)-Dihydroorotate + H2O <=> N-Carbamoyl-L-aspartate (R01993, EC 3.5.2.3). Catalysed by dihydroorotase: pyrC (LPB04_04355), LPB04_09120.
4) (S)-Dihydroorotate <=> Orotate. (S)-Dihydroorotate + Quinone <=> Orotate + Hydroquinone (R01868, EC 1.3.5.2). Catalysed by dihydroorotate dehydrogenase: LPB04_10670.
5) Orotate + 5-Phospho-alpha-D-ribose 1-diphosphate <=> Orotidine 5'-phosphate. Orotidine 5'-phosphate + Diphosphate <=> Orotate + 5-Phospho-alpha-D-ribose 1-diphosphate (R01870, EC 2.4.2.10). Catalysed by orotate phosphoribosyltransferase: pyrE (LPB04_02335).
6) Orotidine 5'-phosphate <=> UMP. Orotidine 5'-phosphate <=> UMP + CO2 (R00965, EC 4.1.1.23). Catalysed by orotidine-5'-phosphate decarboxylase: pyrF (LPB04_22985).

[Reaction sequence 72 (genes listed for only part of it)]
1) D-Erythrose 4-phosphate <=> 4-Phospho-D-erythronate. Reaction R01825. No gene is listed for this step.
2) 4-Phospho-D-erythronate <=> 2-Oxo-3-hydroxy-4-phosphobutanoate. Reaction R04210. No gene is listed for this step.
3) 2-Oxo-3-hydroxy-4-phosphobutanoate <=> O-Phospho-4-hydroxy-L-threonine. O-Phospho-4-hydroxy-L-threonine + 2-Oxoglutarate <=> 2-Oxo-3-hydroxy-4-phosphobutanoate + L-Glutamate (R05085, EC 2.6.1.52). Catalysed by phosphoserine aminotransferase: serC (LPB04_22515).
4) O-Phospho-4-hydroxy-L-threonine <=> 2-Amino-3-oxo-4-phosphonooxybutyrate. O-Phospho-4-hydroxy-L-threonine + NAD+ <=> 2-Amino-3-oxo-4-phosphonooxybutyrate + NADH + H+ (R05681, EC 1.1.1.262). Catalysed by 4-hydroxythreonine-4-phosphate dehydrogenase: pdxA (LPB04_07590).
5) 2-Amino-3-oxo-4-phosphonooxybutyrate <=> 3-Amino-2-oxopropyl phosphate. 2-Amino-3-oxo-4-phosphonooxybutyrate <=> 3-Amino-2-oxopropyl phosphate + CO2 (R07406, EC 1.1.1.262). Catalysed by 4-hydroxythreonine-4-phosphate dehydrogenase: pdxA.
6) 3-Amino-2-oxopropyl phosphate <=> Pyridoxine phosphate. 3-Amino-2-oxopropyl phosphate + 1-Deoxy-D-xylulose 5-phosphate <=> Pyridoxine phosphate + Orthophosphate + 2 H2O (R05838, EC 2.6.99.2). Catalysed by pyridoxine 5-phosphate synthase: LPB04_14120.
7) Pyridoxine phosphate <=> Pyridoxal phosphate. Pyridoxine phosphate + Oxygen <=> Hydrogen peroxide + Pyridoxal phosphate (R00278, EC 1.4.3.5). Catalysed by pyridoxamine 5'-phosphate oxidase: pdxH (LPB04_08230).

[Reaction sequence 73 (genes listed for only part of it)]
1) L-Tryptophan <=> L-Formylkynurenine. L-Tryptophan + Oxygen <=> L-Formylkynurenine (R00678, EC 1.13.11.11). Catalysed by tryptophan 2,3-dioxygenase: kynA (LPB04_13725).
2) L-Formylkynurenine <=> L-Kynurenine. Reaction R01959. No gene is listed for this step.
3) L-Kynurenine <=> 3-Hydroxy-L-kynurenine. Reaction R01960. No gene is listed for this step.
4) 3-Hydroxy-L-kynurenine <=> 3-Hydroxyanthranilate. 3-Hydroxy-L-kynurenine + H2O <=> 3-Hydroxyanthranilate + L-Alanine (R02668, EC 3.7.1.3). Catalysed by kynureninase: kynU (LPB04_13730).
5) 3-Hydroxyanthranilate <=> 2-Amino-3-carboxymuconate semialdehyde. Reaction R02665. No gene is listed for this step.
6) 2-Amino-3-carboxymuconate semialdehyde <=> Quinolinate. Quinolinate + H2O <=> 2-Amino-3-carboxymuconate semialdehyde (R04293). Non-enzymatic.
7) Quinolinate <=> Nicotinate D-ribonucleotide. Reaction R03348 (LPB04_17780), as in step 3 of reaction sequence 29.
8) Nicotinate D-ribonucleotide <=> Deamino-NAD+. Reaction R03005 (LPB04_09810), as in step 4 of reaction sequence 29.
9) Deamino-NAD+ <=> NAD+. Reaction R00257 (LPB04_20930), as in step 5 of reaction sequence 29.

[Reaction sequence 74 (genes listed for only part of it)]
1) L-Glutamate <=> N-Acetyl-L-glutamate. Acetyl-CoA + L-Glutamate <=> CoA + N-Acetyl-L-glutamate (R00259, EC 2.3.1.1). Catalysed by glutamate N-acetyltransferase / amino-acid N-acetyltransferase: argJ (LPB04_01020); amino-acid N-acetyltransferase: argA (LPB04_11530).
2) N-Acetyl-L-glutamate <=> N-Acetyl-L-glutamate 5-phosphate. ATP + N-Acetyl-L-glutamate <=> ADP + N-Acetyl-L-glutamate 5-phosphate (R02649, EC 2.7.2.8). Catalysed by acetylglutamate kinase: argB (LPB04_06155).
3) N-Acetyl-L-glutamate 5-phosphate <=> N-Acetyl-L-glutamate 5-semialdehyde. N-Acetyl-L-glutamate 5-semialdehyde + Orthophosphate + NADP+ <=> N-Acetyl-L-glutamate 5-phosphate + NADPH + H+ (R03443, EC 1.2.1.38). Catalysed by N-acetyl-gamma-glutamyl-phosphate reductase: LPB04_02090.
4) N-Acetyl-L-glutamate 5-semialdehyde <=> N-Acetylornithine. Reaction R02283. No gene is listed for this step.
5) N-Acetylornithine <=> L-Ornithine. N-Acetylornithine + L-Glutamate <=> L-Ornithine + N-Acetyl-L-glutamate (R02282, EC 2.3.1.35). Catalysed by glutamate N-acetyltransferase / amino-acid N-acetyltransferase: argJ.

[Reaction sequence 75 (genes listed for only part of it)]
1) Sedoheptulose 7-phosphate <=> D-glycero-beta-D-manno-Heptose 7-phosphate (R05645, EC 5.3.1.28). Catalysed by D-sedoheptulose 7-phosphate isomerase: LPB04_05645.
2) D-glycero-beta-D-manno-Heptose 7-phosphate <=> D-glycero-beta-D-manno-Heptose 1,7-bisphosphate. ATP + D-glycero-beta-D-manno-Heptose 7-phosphate <=> ADP + D-glycero-beta-D-manno-Heptose 1,7-bisphosphate (R05646, EC 2.7.1.167). Catalysed by D-glycero-beta-D-manno-heptose-7-phosphate kinase: rfaE1 (LPB04_22465).
3) D-glycero-beta-D-manno-Heptose 1,7-bisphosphate <=> D-glycero-beta-D-manno-Heptose 1-phosphate. D-glycero-beta-D-manno-Heptose 1,7-bisphosphate + H2O <=> D-glycero-beta-D-manno-Heptose 1-phosphate + Orthophosphate (R05647, EC 3.1.3.82). Catalysed by D-glycero-D-manno-heptose 1,7-bisphosphate phosphatase: gmhB (LPB04_09180), LPB04_12430.
4) D-glycero-beta-D-manno-Heptose 1-phosphate <=> ADP-D-glycero-beta-D-manno-heptose. ATP + D-glycero-beta-D-manno-Heptose 1-phosphate <=> Diphosphate + ADP-D-glycero-beta-D-manno-heptose (R05644, EC 2.7.7.70). Catalysed by D-glycero-beta-D-manno-heptose 1-phosphate adenylyltransferase: LPB04_01440.
5) ADP-D-glycero-beta-D-manno-heptose <=> ADP-L-glycero-beta-D-manno-heptose. Reaction R05176. No gene is listed for this step.

[Reaction sequence 76 (genes listed for only part of it)]
1) L-Valine <=> 3-Methyl-2-oxobutanoic acid. Reaction R01214 (LPB04_17055), as in step 5 of reaction sequence 4.
2) 3-Methyl-2-oxobutanoic acid <=> 2-Dehydropantoate. 5,10-Methylenetetrahydrofolate + 3-Methyl-2-oxobutanoic acid + H2O <=> Tetrahydrofolate + 2-Dehydropantoate (R01226, EC 2.1.2.11). Catalysed by 3-methyl-2-oxobutanoate hydroxymethyltransferase: panB (LPB04_08000).
3) 2-Dehydropantoate <=> (R)-Pantoate. (R)-Pantoate + NADP+ <=> 2-Dehydropantoate + NADPH + H+ (R02472, EC 1.1.1.169). Catalysed by 2-dehydropantoate 2-reductase: LPB04_16510.
4) New starting compound: L-Aspartate <=> beta-Alanine. Reaction R00489. No gene is listed for this step.
5) (R)-Pantoate + beta-Alanine <=> Pantothenate. ATP + (R)-Pantoate + beta-Alanine <=> AMP + Diphosphate + Pantothenate (R02473, EC 6.3.2.1). Catalysed by pantoate--beta-alanine ligase: LPB04_13815.

[Reaction sequence 77 (genes listed for only part of it)]
1) UDP-N-acetyl-alpha-D-glucosamine <=> UDP-N-acetyl-2-amino-2-deoxy-D-glucuronate. Reaction R00421 (LPB04_06495, LPB04_23360, LPB04_23895), as in step 1 of reaction sequence 46.
2) UDP-N-acetyl-2-amino-2-deoxy-D-glucuronate <=> UDP-2-acetamido-2-deoxy-alpha-D-ribo-hex-3-uluronate. UDP-N-acetyl-2-amino-2-deoxy-D-glucuronate + NAD+ <=> UDP-2-acetamido-2-deoxy-alpha-D-ribo-hex-3-uluronate + NADH + H+ (R10140, EC 1.1.1.335). Catalysed by UDP-N-acetyl-2-amino-2-deoxyglucuronate dehydrogenase: LPB04_23365, LPB04_23900.
3) UDP-2-acetamido-2-deoxy-alpha-D-ribo-hex-3-uluronate <=> UDP-2-acetamido-3-amino-2,3-dideoxy-alpha-D-glucuronate. UDP-2-acetamido-2-deoxy-alpha-D-ribo-hex-3-uluronate + L-Glutamate <=> UDP-2-acetamido-3-amino-2,3-dideoxy-alpha-D-glucuronate + 2-Oxoglutarate (R10141, EC 2.6.1.98). Catalysed by UDP-2-acetamido-2-deoxy-ribo-hexuluronate aminotransferase: LPB04_23375.
4) UDP-2-acetamido-3-amino-2,3-dideoxy-alpha-D-glucuronate <=> UDP-2,3-diacetamido-2,3-dideoxy-alpha-D-glucuronate. Acetyl-CoA + UDP-2-acetamido-3-amino-2,3-dideoxy-alpha-D-glucuronate <=> CoA + UDP-2,3-diacetamido-2,3-dideoxy-alpha-D-glucuronate (R10100, EC 2.3.1.201). Catalysed by UDP-2-acetamido-3-amino-2,3-dideoxy-glucuronate N-acetyltransferase: LPB04_23370, LPB04_23905.
5) UDP-2,3-diacetamido-2,3-dideoxy-alpha-D-glucuronate <=> UDP-2,3-diacetamido-2,3-dideoxy-alpha-D-mannuronate. Reaction R09600. No gene is listed for this step.

[Reaction sequence 78 (genes listed for only part of it)]
1) beta-D-Glucose 6-phosphate <=> D-Glucono-1,5-lactone 6-phosphate. Reaction R02736 (zwf), as in step 1 of reaction sequence 63.
2) D-Glucono-1,5-lactone 6-phosphate <=> 6-Phospho-D-gluconate. Reaction R02035. No gene is listed for this step.
3) 6-Phospho-D-gluconate <=> 2-Dehydro-3-deoxy-6-phospho-D-gluconate. 6-Phospho-D-gluconate <=> 2-Dehydro-3-deoxy-6-phospho-D-gluconate + H2O (R02036, EC 4.2.1.12). Catalysed by phosphogluconate dehydratase: LPB04_11425.
4) 2-Dehydro-3-deoxy-6-phospho-D-gluconate <=> D-Glyceraldehyde 3-phosphate + Pyruvate (R05605, EC 4.1.2.14). Catalysed by 2-dehydro-3-deoxyphosphogluconate aldolase / (4S)-4-hydroxy-2-oxoglutarate aldolase: eda (LPB04_11430).

[Reaction sequence 79 (genes listed for only part of it)]
1) Sulfate <=> Adenylyl sulfate. ATP + Sulfate <=> Diphosphate + Adenylyl sulfate (R00529, EC 2.7.7.4). Catalysed by sulfate adenylyltransferase subunit 1: LPB04_21960; sulfate adenylyltransferase subunit 2: cysD (LPB04_21955).
2) Adenylyl sulfate <=> 3'-Phosphoadenylyl sulfate. Reaction R00509. No gene is listed for this step.
3) 3'-Phosphoadenylyl sulfate <=> Sulfite. Thioredoxin + 3'-Phosphoadenylyl sulfate <=> Thioredoxin disulfide + Sulfite + Adenosine 3',5'-bisphosphate (R02021, EC 1.8.4.8). Catalysed by phosphoadenosine phosphosulfate reductase: LPB04_21950.
4) Sulfite <=> Hydrogen sulfide. Hydrogen sulfide + 3 NADP+ + 3 H2O <=> Sulfite + 3 NADPH + 3 H+ (R00858, EC 1.8.1.2). Catalysed by sulfite reductase (NADPH) flavoprotein alpha-component: LPB04_12610; sulfite reductase (NADPH) hemoprotein beta-component: LPB04_21940.

[Reaction sequence 80 (genes listed for only part of it)]
1) Pyruvate <=> (R)-2-Methylmalate. Reaction R07399. No gene is listed for this step.
2) (R)-2-Methylmalate <=> 2-Methylmaleate. (R)-2-Methylmalate <=> 2-Methylmaleate + H2O (R03896, EC 4.2.1.35). Catalysed by 3-isopropylmalate/(R)-2-methylmalate dehydratase large subunit: leuC; 3-isopropylmalate/(R)-2-methylmalate dehydratase small subunit: leuD.
3) 2-Methylmaleate <=> D-erythro-3-Methylmalate. 2-Methylmaleate + H2O <=> D-erythro-3-Methylmalate (R03898, EC 4.2.1.35). Catalysed by 3-isopropylmalate/(R)-2-methylmalate dehydratase large subunit: leuC; 3-isopropylmalate/(R)-2-methylmalate dehydratase small subunit: leuD.
4) D-erythro-3-Methylmalate <=> 2-Oxobutanoate. 2-Oxobutanoate + CO2 + NADH + H+ <=> D-erythro-3-Methylmalate + NAD+ (R00994, EC 1.1.1.85). Catalysed by 3-isopropylmalate dehydrogenase: leuB.

[Reaction sequence 81]
1) Nitrate <=> Nitrite. Nitrite + Acceptor + H2O <=> Nitrate + Reduced acceptor (R00798, EC 1.7.99.-). Catalysed by assimilatory nitrate reductase catalytic subunit: LPB04_00630.

This pathway is Metabolic pathways - Massilia litorea.
KEGG pathway mlir01100
